BO (cumbof/muODE): inosine-5'-phosphate biosynthesis I
Organism: an organism or community that the file does not name
5 reactions and 3 genes.

1. N6-(1,2-dicarboxyethyl)AMP AMP-lyase (fumarate-forming), EC 4.3.2.2
   Adenylosuccinate <=> AMP + Fumarate  (cytosol)
   Genes: CP012938_1_3913
   KEGG R01083; MetaNetX MNXR95493

2. 1-(5'-Phosphoribosyl)-5-amino-4-(N-succinocarboxamide)-imidazole AMP-lyase, EC 4.3.2.2
   SAICAR <=> H+ + Fumarate + AICAR  (cytosol)
   Genes: CP012938_1_3913
   MetaNetX MNXR95494

3. 10-Formyltetrahydrofolate:5'-phosphoribosyl-5-amino-4-imidazolecarboxamide formyltransferase, EC 2.1.2.3
   10-Formyltetrahydrofolate + AICAR <=> Tetrahydrofolate + FAICAR  (cytosol)
   Genes: CP012938_1_3872
   KEGG R04560; MetaNetX MNXR95639

4. IMP 1,2-hydrolase (decyclizing), EC 3.5.4.10
   H2O + IMP <=> FAICAR  (cytosol)
   Genes: CP012938_1_3872
   KEGG R01127; MetaNetX MNXR100783

5. 1-(5-Phosphoribosyl)-5-amino-4-carboxyimidazole:L-aspartate ligase (ADP-forming), EC 6.3.2.6
   ATP + L-Aspartate + 5'-Phosphoribosyl-4-carboxy-5-aminoimidazole => H+ + ADP + Phosphate + SAICAR  (cytosol)
   Genes: CP012938_1_4427
   MetaNetX MNXR103158

Genes: CP012938_1_3913, CP012938_1_3872, CP012938_1_4427